Exopolysaccharide biosynthesis - Zymomonas mobilis subsp. mobilis NCIMB 11163
KEGG pathway zmn00543
Organism: Zymomonas mobilis subsp. mobilis NCIMB 11163 (Prokaryotes > Bacteria > Alphaproteobacteria > Zymomonas)
Projected from a reference pathway through KEGG orthologs, so not all of it need apply to this organism.
Class: Metabolism > Glycan biosynthesis and metabolism

[Genes]
  Za10_1490: Serine O-acetyltransferase [K00640; EC 2.3.1.30]
  Za10_0801: alginate O-acetyltransferase complex protein AlgI [K19294]
